Mada85 (Talon-Jost/SynCom): inosine-5'-phosphate biosynthesis II
Organism: an organism or community that the file does not name
5 reactions and 3 genes.

1. N6-(1,2-dicarboxyethyl)AMP AMP-lyase (fumarate-forming), EC 4.3.2.2
   Adenylosuccinate <=> AMP + Fumarate  (cytosol)
   Genes: gnl_DSMZ_unitig_0_quiver_consensus_2944010_2945359

2. 1-(5'-Phosphoribosyl)-5-amino-4-(N-succinocarboxamide)-imidazole AMP-lyase, EC 4.3.2.2
   SAICAR <=> H+ + Fumarate + AICAR  (cytosol)
   Genes: gnl_DSMZ_unitig_0_quiver_consensus_2944010_2945359

3. 10-Formyltetrahydrofolate:5'-phosphoribosyl-5-amino-4-imidazolecarboxamide formyltransferase, EC 2.1.2.3
   10-Formyltetrahydrofolate + AICAR <=> Tetrahydrofolate + FAICAR  (cytosol)
   Genes: gnl_DSMZ_unitig_0_quiver_consensus_2482473_2480887

4. IMP 1,2-hydrolase (decyclizing), EC 3.5.4.10
   H2O + IMP <=> FAICAR  (cytosol)
   Genes: gnl_DSMZ_unitig_0_quiver_consensus_2482473_2480887

5. 1-(5-Phosphoribosyl)-5-amino-4-carboxyimidazole:L-aspartate ligase (ADP-forming), EC 6.3.2.6
   ATP + L-Aspartate + 5'-Phosphoribosyl-4-carboxy-5-aminoimidazole => Phosphate + H+ + ADP + SAICAR  (cytosol)
   Genes: gnl_DSMZ_unitig_0_quiver_consensus_227754_228623

Genes: gnl_DSMZ_unitig_0_quiver_consensus_2944010_2945359, gnl_DSMZ_unitig_0_quiver_consensus_2482473_2480887, gnl_DSMZ_unitig_0_quiver_consensus_227754_228623